Path2Models BMID000000141125: Sesquiterpenoid and triterpenoid biosynthesis
Organism: Haliscomenobacter hydrossis (strain ATCC 27775 / DSM 1100 / LMG 10767 / O)
3 reactions and 1 gene.
The model assigns no subsystems; reactions are grouped by the KEGG pathway of their KEGG reaction, so a group may be only a fragment of its pathway. Arrows are two-way because the pipeline did not curate directions.

1. farnesyl-diphosphate:farnesyl-diphosphate farnesyltransferase, EC 2.5.1.-, 2.5.1.103, 2.5.1.21, 2.5.1.96
   2 Farnesyl diphosphate ⇌ diphosphate(3-) + presqualene diphosphate  (intracellular)
   Genes: MetaCyc_GI21_2508_MONOMER

2. presqualene-diphosphate diphosphate-lyase (reducing, squalene-forming), EC 1.3.1.-, 1.3.1.96, 2.5.1.21
   H(+) + presqualene diphosphate + NADPH ⇌ diphosphate(3-) + squalene + NADP(+)  (intracellular)
   Genes: MetaCyc_GI21_2508_MONOMER

3. 2-trans,6-trans-farnesol:NADP+ 1-oxidoreductase, EC 1.1.1.216
   H(+) + (2E,6E)-farnesal + NADPH ⇌ (2E,6E)-farnesol + NADP(+)  (intracellular)